One subsystem of SRR9206489.asm1 (Gibbons-Lab/2021_microbiome_course_data), a genome-scale metabolic model of an organism or community that the file does not name: 8 reactions and 5 genes.
The model file names no subsystems; reactions are grouped by the subsystem or pathway that their identifiers have in BiGG, VMH, KEGG or MetaCyc, so a group may be only a fragment of its pathway.

reaction | equation | compartment | EC | gene rule | PMID
Acetate CoA ligase AMP-forming | Acetate + ATP => Acetyl adenylate + Diphosphate | cytosol | - | k141_7_76 | -
Acetyl adenylate CoA ligase AMP-forming | Acetyl adenylate + Coenzyme A <=> Acetyl-CoA + AMP | cytosol | - | k141_7_76 | -
Alpha-D-Glucose 1-epimerase | D-Glucose <=> Beta-D-Glucose | cytosol | - | - | -
ATP D-glucose 6-phosphotransferase | ATP + Beta-D-Glucose => ADP + Beta D glucose 6 phosphate + H+ | cytosol | - | k141_95_7 | -
Gluconokinase | ATP + D-Gluconate => 6-Phospho-D-gluconate + ADP + H+ | cytosol | - | k141_86_36 | -
Aldose 1-epimerase | Alpha D-glucose <=> D-Glucose | cytosol | 5.1.3.3 | k141_67_171 | -
Hexokinase (D-glucose:ATP) | ATP + D-Glucose => ADP + D-Glucose 6-phosphate + H+ | cytosol | - | k141_95_7 | -
Ribokinase reversible | ATP + D-Ribose => ADP + Alpha-D-Ribose 5-phosphate + H+ | cytosol | - | k141_84_44 | -

Subsystem: Carbohydrate Metabolism